AGORA2 Streptococcus salivarius M18: Glyoxylate and dicarboxylate metabolism
Organism: Streptococcus salivarius M18
3 reactions and 5 genes.

1. 3-Ethylmalate glyoxylate-lyase (CoA-butanoylating) (EMGL)
   3-Ethylmalate + CoA + H+ ⇌ Butanoyl-CoA + glyoxylate + H2O  (cytosol)
   Genes: WP_004182489.1 or WP_004182983.1

2. Glycerate Kinase (GLYCK2), EC 2.7.1.165, 2.7.1.31
   ATP + D-glycerate → D-Glycerate 2-phosphate + ADP + H+  (cytosol)
   Genes: SSALIVM18_RS03890
   KEGG R08572; MetaNetX MNXR100329

3. Phosphoglycolate Phosphatase (PGLYCP), EC 3.1.3.18
   2-phosphonatoglycolate(3-) + H2O → glycolate + phosphate  (cytosol)
   Genes: WP_004182490.1 or SSALIVM18_RS04655
   MetaNetX MNXR4193